AGORA 1.03 Campylobacter jejuni jejuni NCTC 11168: Vitamin B2 metabolism
Organism: Campylobacter jejuni jejuni NCTC 11168
10 reactions and 7 genes.

1. 3,4-Dihydroxy-2-butanone-4-phosphate synthase, EC 4.1.99.12
   D-ribulose 5-phosphate(2-) => 3,4-dihydroxy-2-butanone 4-phosphate + Formate + H+  (cytosol)
   Genes: (192222.29.peg.559 or 192222.29.peg.970) and 192222.29.peg.559

2. riboflavin synthase, EC 2.5.1.78, 2.5.1.9
   4-(1-D-Ribitylamino)-5-aminouracil + 3,4-dihydroxy-2-butanone 4-phosphate => 6,7-Dimethyl-8-(1-D-ribityl)lumazine + 2 H2O + phosphate  (cytosol)
   Genes: 192222.29.peg.371

3. riboflavin synthase, EC 2.5.1.9
   2 6,7-Dimethyl-8-(1-D-ribityl)lumazine => 4-(1-D-Ribitylamino)-5-aminouracil + Riboflavin  (cytosol)
   Genes: 192222.29.peg.1189

4. Riboflavin Kinase, EC 2.7.1.26
   ATP + Riboflavin => ADP + FMN + H+  (cytosol)
   Genes: 192222.29.peg.576 and 192222.29.peg.576

5. FMN Adenylyltransferase, EC 2.7.7.2
   ATP + FMN + H+ => FAD + Diphosphate  (cytosol)
   Genes: 192222.29.peg.576 and 192222.29.peg.576

6. GTP cyclohydrolase II
   GTP + 3 H2O => 2,5-Diamino-6-hydroxy-4-(5-phosphoribosylamino)-pyrimidine + Formate + 2 H+ + Diphosphate  (cytosol)
   Genes: 192222.29.peg.559 or 192222.29.peg.970

7. diaminohydroxyphosphoribosylaminopyrimidine deaminase
   2,5-Diamino-6-hydroxy-4-(5-phosphoribosylamino)-pyrimidine + H2O + H+ => 5-Amino-6-(5-phosphoribosylamino)uracil + Ammonium  (cytosol)
   Genes: 192222.29.peg.1588 and 192222.29.peg.1588

8. 5-amino-6-(5-phosphoribosylamino)uracil reductase, EC 1.1.1.193
   5-Amino-6-(5-phosphoribosylamino)uracil + H+ + NADPH => 5-Amino-6-(5-phosphoribitylamino)uracil + NADP+  (cytosol)
   Genes: 192222.29.peg.1588

9. pyrimidine phosphatase, EC 3.1.3.-, 3.1.3.104
   5-Amino-6-(5-phosphoribitylamino)uracil + H2O => 4-(1-D-Ribitylamino)-5-aminouracil + phosphate  (cytosol)

10. GTP diphosphokinase, EC 2.7.6.5
   ATP + GTP => AMP + Guanosine 3-diphosphate 5-triphosphate + H+  (cytosol)
   Genes: 192222.29.peg.1244